One subsystem of SRR9274703.asm1 (Gibbons-Lab/2021_microbiome_course_data), a genome-scale metabolic model of an organism or community that the file does not name: 202 reactions and 71 genes (part 1 of 2).
The model file names no subsystems; reactions are grouped by the subsystem or pathway that their identifiers have in BiGG, VMH, KEGG or MetaCyc, so a group may be only a fragment of its pathway.

1. 1,2 diacylglycerol transport via flipping (periplasm to cytoplasm, n-C12:0)
   1,2-Diacyl-sn-glycerol (didodecanoyl, n-C12:0) [periplasm] -> 1,2-Diacyl-sn-glycerol (didodecanoyl, n-C12:0) [cytosol]

2. 1,2 diacylglycerol transport via flipping (periplasm to cytoplasm, n-C14:0)
   1,2-Diacyl-sn-glycerol (ditetradecanoyl, n-C14:0) [periplasm] -> 1,2-Diacyl-sn-glycerol (ditetradecanoyl, n-C14:0) [cytosol]

3. 1,2 diacylglycerol transport via flipping (periplasm to cytoplasm, n-C14:1)
   1,2-Diacyl-sn-glycerol (ditetradec-7-enoyl, n-C14:1) [periplasm] -> 1,2-Diacyl-sn-glycerol (ditetradec-7-enoyl, n-C14:1) [cytosol]

4. 1,2 diacylglycerol transport via flipping (periplasm to cytoplasm, n-C16:0)
   1,2-Diacyl-sn-glycerol (dihexadecanoyl, n-C16:0) [periplasm] -> 1,2-Diacyl-sn-glycerol (dihexadecanoyl, n-C16:0) [cytosol]

5. 1,2 diacylglycerol transport via flipping (periplasm to cytoplasm, n-C16:1)
   1,2-Diacyl-sn-glycerol (dihexadec-9-enoyl, n-C16:1) [periplasm] -> 1,2-Diacyl-sn-glycerol (dihexadec-9-enoyl, n-C16:1) [cytosol]

6. 1,2 diacylglycerol transport via flipping (periplasm to cytoplasm, n-C18:0)
   1,2-Diacyl-sn-glycerol (dioctadecanoyl, n-C18:0) [periplasm] -> 1,2-Diacyl-sn-glycerol (dioctadecanoyl, n-C18:0) [cytosol]

7. 1,2 diacylglycerol transport via flipping (periplasm to cytoplasm, n-C18:1)
   1,2-Diacyl-sn-glycerol (dioctadec-11-enoyl, n-C18:1) [periplasm] -> 1,2-Diacyl-sn-glycerol (dioctadec-11-enoyl, n-C18:1) [cytosol]

8. (R)-Propane-1,2-diol facilitated transport (periplasm)
   (R)-Propane-1,2-diol [periplasm] <-> (R)-Propane-1,2-diol [cytosol]
   Genes: k141_42_70

9. (S)-Propane-1,2-diol facilitated transport (periplasm)
   (S)-Propane-1,2-diol [periplasm] <-> (S)-Propane-1,2-diol [cytosol]
   Genes: k141_42_70

10. 2 5 diketo D gluconate transport via proton symport  reversible  periplasm
   2,5-diketo-D-gluconate [periplasm] + H+ [periplasm] -> 2,5-diketo-D-gluconate [cytosol] + H+ [cytosol]

11. 2-Acyl-sn-glycero-3-phosphoethanolamine (n-C12:0) transporter via facilitated diffusion (periplasm)
   2-Acyl-sn-glycero-3-phosphoethanolamine (n-C12:0) [periplasm] -> 2-Acyl-sn-glycero-3-phosphoethanolamine (n-C12:0) [cytosol]

12. 2-Acyl-sn-glycero-3-phosphoethanolamine (n-C14:0) transporter via facilitated diffusion (periplasm)
   2-Acyl-sn-glycero-3-phosphoethanolamine (n-C14:0) [periplasm] -> 2-Acyl-sn-glycero-3-phosphoethanolamine (n-C14:0) [cytosol]

13. 2-Acyl-sn-glycero-3-phosphoethanolamine (n-C14:1) transporter via facilitated diffusion (periplasm)
   2-Acyl-sn-glycero-3-phosphoethanolamine (n-C14:1) [periplasm] -> 2-Acyl-sn-glycero-3-phosphoethanolamine (n-C14:1) [cytosol]

14. 2-Acyl-sn-glycero-3-phosphoethanolamine (n-C16:0) transporter via facilitated diffusion (periplasm)
   2-Acyl-sn-glycero-3-phosphoethanolamine (n-C16:0) [periplasm] -> 2-Acyl-sn-glycero-3-phosphoethanolamine (n-C16:0) [cytosol]

15. 2-Acyl-sn-glycero-3-phosphoethanolamine (n-C16:1) transporter via facilitated diffusion (periplasm)
   2-Acyl-sn-glycero-3-phosphoethanolamine (n-C16:1) [periplasm] -> 2-Acyl-sn-glycero-3-phosphoethanolamine (n-C16:1) [cytosol]

16. 2-Acyl-sn-glycero-3-phosphoethanolamine (n-C18:0) transporter via facilitated diffusion (periplasm)
   2-Acyl-sn-glycero-3-phosphoethanolamine (n-C18:0) [periplasm] -> 2-Acyl-sn-glycero-3-phosphoethanolamine (n-C18:0) [cytosol]

17. 2-Acyl-sn-glycero-3-phosphoethanolamine (n-C18:1) transporter via facilitated diffusion (periplasm)
   2-Acyl-sn-glycero-3-phosphoethanolamine (n-C18:1) [periplasm] -> 2-Acyl-sn-glycero-3-phosphoethanolamine (n-C18:1) [cytosol]

18. 2-Acyl-sn-glycero-3-phosphoglycerol (n-C12:0) transporter via facilitated diffusion (periplasm)
   2-Acyl-sn-glycero-3-phosphoglycerol (n-C12:0) [periplasm] -> 2-Acyl-sn-glycero-3-phosphoglycerol (n-C12:0) [cytosol]

19. 2-Acyl-sn-glycero-3-phosphoglycerol (n-C14:1) transporter via facilitated diffusion (periplasm)
   2-Acyl-sn-glycero-3-phosphoglycerol (n-C14:1) [periplasm] -> 2-Acyl-sn-glycero-3-phosphoglycerol (n-C14:1) [cytosol]

20. 2-Acyl-sn-glycero-3-phosphoglycerol (n-C16:1) transporter via facilitated diffusion (periplasm)
   2-Acyl-sn-glycero-3-phosphoglycerol (n-C16:1) [periplasm] -> 2-Acyl-sn-glycero-3-phosphoglycerol (n-C16:1) [cytosol]

21. 2-Acyl-sn-glycero-3-phosphoglycerol (n-C18:1) transporter via facilitated diffusion (periplasm)
   2-Acyl-sn-glycero-3-phosphoglycerol (n-C18:1) [periplasm] -> 2-Acyl-sn-glycero-3-phosphoglycerol (n-C18:1) [cytosol]

22. 2 ketogluconate transporter
   2-Dehydro-D-gluconate [periplasm] + H+ [periplasm] -> 2-Dehydro-D-gluconate [cytosol] + H+ [cytosol]

23. 4 Oxopentanoate transport via Na symport
   4 Oxopentanoate [periplasm] + Sodium [periplasm] -> 4 Oxopentanoate [cytosol] + Sodium [cytosol]

24. Acetaldehyde reversible transport (periplasm)
   Acetaldehyde [periplasm] <-> Acetaldehyde [cytosol]
   Genes: none (spontaneous)

25. N-Acetyl-D-glucosamine transport via PEP:Pyr PTS  (periplasm)
   N-Acetyl-D-glucosamine [periplasm] + Phosphoenolpyruvate [cytosol] -> N-Acetyl-D-glucosamine 6-phosphate [cytosol] + Pyruvate [cytosol]
   Genes: k141_28_42

26. Adenosine transport in via proton symport (periplasm)
   Adenosine [periplasm] + H+ [periplasm] -> Adenosine [cytosol] + H+ [cytosol]
   Genes: k141_147_249

27. L-alanine transport via ABC system (periplasm)
   L-Alanine [periplasm] + ATP [cytosol] + H2O [cytosol] -> ADP [cytosol] + L-Alanine [cytosol] + H+ [cytosol] + Phosphate [cytosol]
   Genes: k141_109_17 or (k141_109_17 and k141_147_253)

28. L-alanine transport in via proton symport (periplasm)
   L-Alanine [periplasm] + H+ [periplasm] -> L-Alanine [cytosol] + H+ [cytosol]
   Genes: k141_68_74

29. L-alanine transport in via sodium symport (periplasm)
   L-Alanine [periplasm] + Sodium [periplasm] -> L-Alanine [cytosol] + Sodium [cytosol]
   Genes: k141_76_215

30. Ampicilin transport  periplasm
   Ampicillin [periplasm] -> Ampicillin [cytosol]

31. L-arabinose transport via proton symport (periplasm)
   L-Arabinose [periplasm] + H+ [periplasm] -> L-Arabinose [cytosol] + H+ [cytosol]
   Genes: k141_98_5

32. L-arginine transport via ABC system (periplasm), EC 3.6.3.21
   L-Arginine [periplasm] + ATP [cytosol] + H2O [cytosol] -> ADP [cytosol] + L-Arginine [cytosol] + H+ [cytosol] + Phosphate [cytosol]
   Genes: k141_123_33 or k141_124_10 or k141_70_51

33. L-aspartate transport via ABC system (periplasm), EC 3.6.3.21
   L-Aspartate [periplasm] + ATP [cytosol] + H2O [cytosol] -> ADP [cytosol] + L-Aspartate [cytosol] + H+ [cytosol] + Phosphate [cytosol]
   Genes: k141_109_19 or k141_123_33 or k141_56_125 or k141_70_51

34. L-aspartate uptake via facillitated diffusion
   L-Aspartate [periplasm] <-> L-Aspartate [cytosol]
   Genes: k141_60_67

35. Succinate:aspartate antiporter (periplasm)
   L-Aspartate [periplasm] + Succinate [cytosol] <-> L-Aspartate [cytosol] + Succinate [periplasm]
   Genes: k141_132_1

36. Succinate transport via diffusion in (periplasm)
   Succinate [periplasm] <-> Succinate [cytosol]
   Genes: k141_60_67

37. Succinate:fumarate antiporter (periplasm)
   Fumarate [periplasm] + Succinate [cytosol] <-> Fumarate [cytosol] + Succinate [periplasm]
   Genes: k141_132_1

38. Fumarate transport via diffusion in (periplasm)
   Fumarate [periplasm] <-> Fumarate [cytosol]
   Genes: k141_60_67

39. Succintate transport via proton symport (3 H) (periplasm)
   3 H+ [periplasm] + Succinate [periplasm] -> 3 H+ [cytosol] + Succinate [cytosol]
   Genes: k141_132_1

40. Succinate:malate antiporter (periplasm)
   L-Malate [periplasm] + Succinate [cytosol] <-> L-Malate [cytosol] + Succinate [periplasm]
   Genes: k141_132_1

41. Succinate:D-tartrate antiporter (periplasm)
   Succinate [cytosol] + D-tartrate [periplasm] <-> Succinate [periplasm] + D-tartrate [cytosol]
   Genes: k141_132_1

42. D Tartrate facilitated transport periplasm
   D-tartrate [periplasm] <-> D-tartrate [cytosol]
   Genes: k141_147_257

43. L-asparate transport via proton symport (3 H) (periplasm)
   L-Aspartate [periplasm] + 3 H+ [periplasm] -> L-Aspartate [cytosol] + 3 H+ [cytosol]
   Genes: k141_132_1

44. Calcium transport via ABC system (periplasm), EC 3.6.3.8
   ATP [cytosol] + Calcium [periplasm] + H2O [cytosol] -> ADP [cytosol] + Calcium [cytosol] + H+ [cytosol] + Phosphate [cytosol]
   Genes: k141_143_12

45. Chloramphenicol transport via diffusion  periplasm to cytosol
   Chloramphenicol [periplasm] -> Chloramphenicol [cytosol]

46. CO2 transporter via diffusion (periplasm)
   CO2 [periplasm] <-> CO2 [cytosol]
   Genes: none (spontaneous)

47. L-carnitine transport via ABC system (periplasm)
   ATP [cytosol] + L-Carnitine [periplasm] + H2O [cytosol] -> ADP [cytosol] + L-Carnitine [cytosol] + H+ [cytosol] + Phosphate [cytosol]
   Genes: k141_147_62

48. Copper transport via ABC system (periplasm), EC 3.6.3.4
   ATP [cytosol] + Copper [periplasm] + H2O [cytosol] -> ADP [cytosol] + Copper [cytosol] + H+ [cytosol] + Phosphate [cytosol]
   Genes: k141_108_70 or k141_128_83

49. Cytidine transport in via proton symport (periplasm)
   Cytidine [periplasm] + H+ [periplasm] -> Cytidine [cytosol] + H+ [cytosol]
   Genes: k141_147_249

50. Co transport via diffusion (periplasm to cytosol)
   Carbon monoxide [periplasm] <-> Carbon monoxide [cytosol]
   Genes: none (spontaneous)

51. Deoxyadenosine transport in via proton symport (periplasm)
   Deoxyadenosine [periplasm] + H+ [periplasm] -> Deoxyadenosine [cytosol] + H+ [cytosol]
   Genes: k141_147_249

52. D-alanine transport via ABC peptide transporter
   D-Alanine [periplasm] + ATP [cytosol] + H2O [cytosol] -> ADP [cytosol] + D-Alanine [cytosol] + H+ [cytosol] + Phosphate [cytosol]
   Genes: k141_76_246

53. Deoxycytidine transport in via proton symport (periplasm)
   Deoxycytidine [periplasm] + H+ [periplasm] -> Deoxycytidine [cytosol] + H+ [cytosol]
   Genes: k141_147_249

54. Deoxyguanosine transport in via proton symport (periplasm)
   Deoxyguanosine [periplasm] + H+ [periplasm] -> Deoxyguanosine [cytosol] + H+ [cytosol]
   Genes: k141_147_249

55. Deoxyinosine transport in via proton symport (periplasm)
   Deoxyinosine [periplasm] + H+ [periplasm] -> Deoxyinosine [cytosol] + H+ [cytosol]
   Genes: k141_147_249

56. Deoxyuridine transport in via proton symport (periplasm)
   Deoxyuridine [periplasm] + H+ [periplasm] -> Deoxyuridine [cytosol] + H+ [cytosol]
   Genes: k141_147_249

57. 1-deoxy-d-xyluose transport
   1-deoxy-D-xylulose [periplasm] + H+ [periplasm] -> 1-deoxy-D-xylulose [cytosol] + H+ [cytosol]

58. Ethanolamine transport in via proton symport
   Ethanolamine [periplasm] + H+ [periplasm] -> Ethanolamine [cytosol] + H+ [cytosol]
   Genes: k141_128_92

59. Ethanol reversible transport via diffusion (periplasm)
   Ethanol [periplasm] <-> Ethanol [cytosol]
   Genes: none (spontaneous)

60. Fatty-acid--CoA ligase (butanoate transport via vectoral Co-A coupling)
   ATP [cytosol] + Butyrate (n-C4:0) [periplasm] + Coenzyme A [cytosol] + H+ [periplasm] -> AMP [cytosol] + Butanoyl-CoA [cytosol] + H+ [cytosol] + Diphosphate [cytosol]
   Genes: k141_145_45

61. Fatty-acid--CoA ligase (isovalerate transport via vectoral Co-A coupling)
   3-Methylbutanoic acid [periplasm] + ATP [cytosol] + Coenzyme A [cytosol] + H+ [periplasm] -> AMP [cytosol] + H+ [cytosol] + Isovaleryl-CoA [cytosol] + Diphosphate [cytosol]
   Genes: k141_145_45

62. Fatty-acid--CoA ligase (pentanoate / valerate transport via vectoral Co-A coupling)
   ATP [cytosol] + Coenzyme A [cytosol] + H+ [periplasm] + Pentanoate [periplasm] -> AMP [cytosol] + H+ [cytosol] + Diphosphate [cytosol] + Pentanoyl-CoA [cytosol]
   Genes: k141_145_32 or k141_145_45 or k141_70_28

63. Formaldehyde transport via diffusion (periplasm)
   Formaldehyde [periplasm] <-> Formaldehyde [cytosol]
   Genes: none (spontaneous)

64. Iron (III) transport via ABC system (GTP) (periplasm)
   Iron (Fe3+) [periplasm] + GTP [cytosol] + H2O [cytosol] -> Iron (Fe3+) [cytosol] + GDP [cytosol] + H+ [cytosol] + Phosphate [cytosol]
   Genes: k141_72_9

65. Enterochelin transport2 via ABC system periplasm
   ATP [cytosol] + Enterochelin [cytosol] + H2O [cytosol] -> ADP [cytosol] + Enterochelin [periplasm] + H+ [cytosol] + Phosphate [cytosol]
   Genes: k141_68_16

66. Fructose transport via PEP:Pyr PTS (f6p generating) (periplasm)
   D-Fructose [periplasm] + Phosphoenolpyruvate [cytosol] -> D-Fructose 6-phosphate [cytosol] + Pyruvate [cytosol]
   Genes: k141_28_42

67. D-fructose transport via PEP:Pyr PTS (periplasm)
   D-Fructose [periplasm] + Phosphoenolpyruvate [cytosol] -> D-Fructose 1-phosphate [cytosol] + Pyruvate [cytosol]
   Genes: k141_28_42

68. L-fucose transport via proton symport (periplasm)
   L-Fucose [periplasm] + H+ [periplasm] -> L-Fucose [cytosol] + H+ [cytosol]
   Genes: k141_126_5

69. Fumarate transport via proton symport (3 H) (periplasm)
   Fumarate [periplasm] + 3 H+ [periplasm] -> Fumarate [cytosol] + 3 H+ [cytosol]
   Genes: k141_132_1

70. D-galactose transport via ABC system (periplasm), EC 3.6.3.17
   ATP [cytosol] + D-Galactose [periplasm] + H2O [cytosol] -> ADP [cytosol] + D-Galactose [cytosol] + H+ [cytosol] + Phosphate [cytosol]
   Genes: k141_124_93 or k141_42_173

71. D-galactose transport in via proton symport (periplasm)
   D-Galactose [periplasm] + H+ [periplasm] -> D-Galactose [cytosol] + H+ [cytosol]
   Genes: k141_98_5

72. D-glucose transport via PEP:Pyr PTS (periplasm)
   D-Glucose [periplasm] + Phosphoenolpyruvate [cytosol] -> D-Glucose 6-phosphate [cytosol] + Pyruvate [cytosol]
   Genes: k141_28_42

73. D-glucose transport in via proton symport (periplasm)
   D-Glucose [periplasm] + H+ [periplasm] -> D-Glucose [cytosol] + H+ [cytosol]
   Genes: k141_50_237 or k141_98_5

74. L-glutamine transport via ABC system (periplasm), EC 3.6.3.21
   ATP [cytosol] + L-Glutamine [periplasm] + H2O [cytosol] -> ADP [cytosol] + L-Glutamine [cytosol] + H+ [cytosol] + Phosphate [cytosol]
   Genes: k141_123_33 or k141_56_125

75. 4-aminobutyrate/glutamate antiport (periplasm)
   4-Aminobutanoate [cytosol] + L-Glutamate [periplasm] <-> 4-Aminobutanoate [periplasm] + L-Glutamate [cytosol]
   Genes: k141_110_5

76. L-glutamate transport via ABC system (periplasm), EC 3.6.3.21
   ATP [cytosol] + L-Glutamate [periplasm] + H2O [cytosol] -> ADP [cytosol] + L-Glutamate [cytosol] + H+ [cytosol] + Phosphate [cytosol]
   Genes: k141_109_19 or k141_123_33 or k141_56_125 or k141_70_51

77. Glyceraldehyde facilitated diffusion (periplasm)
   D-Glyceraldehyde [periplasm] <-> D-Glyceraldehyde [cytosol]
   Genes: k141_42_70

78. Glycerol transport via channel (periplasm)
   Glycerol [cytosol] <-> Glycerol [periplasm]
   Genes: k141_42_70 (can also be spontaneous)

79. Glutathione export via ABC system (cytoplasm to periplasm)
   ATP [cytosol] + Reduced glutathione [cytosol] + H2O [cytosol] -> ADP [cytosol] + Reduced glutathione [periplasm] + H+ [cytosol] + Phosphate [cytosol]
   Genes: k141_132_5 or k141_42_140 or k141_50_105 or k141_50_107

80. Bicarbonate transport (Na/HCO3 cotransport periplasme)
   Bicarbonate [periplasm] + Sodium [periplasm] -> Bicarbonate [cytosol] + Sodium [cytosol]
   Genes: k141_60_67

81. H2O transport via diffusion (periplasm)
   H2O [periplasm] <-> H2O [cytosol]
   Genes: k141_42_70 (can also be spontaneous)

82. Hydrogen transport diffusion (periplasm)
   Hydrogen [periplasm] <-> Hydrogen [cytosol]
   Genes: none (spontaneous)

83. Mercury  Hg2  transport via diffusion  periplasm to cytoplasm
   Mercury charged 2 [periplasm] -> Mercury charged 2 [cytosol]

84. L-histidine transport via ABC system (periplasm), EC 3.6.3.21
   ATP [cytosol] + H2O [cytosol] + L-Histidine [periplasm] -> ADP [cytosol] + H+ [cytosol] + L-Histidine [cytosol] + Phosphate [cytosol]
   Genes: k141_109_17 or k141_124_10 or k141_70_51

85. L-isoleucine transport via ABC system (periplasm)
   ATP [cytosol] + H2O [cytosol] + L-Isoleucine [periplasm] -> ADP [cytosol] + H+ [cytosol] + L-Isoleucine [cytosol] + Phosphate [cytosol]
   Genes: k141_109_17 or k141_70_51 or k141_76_246 or (k141_109_17 and k141_147_253) or (k141_109_17 and k141_60_9)

86. Indole transport via proton symport, irreversible (periplasm)
   H+ [periplasm] + Indole [periplasm] -> H+ [cytosol] + Indole [cytosol]
   Genes: k141_42_95 or (k141_42_95 and k141_76_51)

87. L-alanyl-D-glutamate transport in via proton symport (periplasm)
   L-alanine-D-glutamate [periplasm] + H+ [periplasm] -> L-alanine-D-glutamate [cytosol] + H+ [cytosol]
   Genes: k141_68_74

88. L-alanyl-L-glutamate transport in via proton symport (periplasm)
   L-alanine-L-glutamate [periplasm] + H+ [periplasm] -> L-alanine-L-glutamate [cytosol] + H+ [cytosol]
   Genes: k141_68_74

89. L-leucine transport via ABC system (periplasm)
   ATP [cytosol] + H2O [cytosol] + L-Leucine [periplasm] -> ADP [cytosol] + H+ [cytosol] + L-Leucine [cytosol] + Phosphate [cytosol]
   Genes: k141_109_17 or k141_70_51 or k141_76_246 or (k141_109_17 and k141_147_253) or (k141_109_17 and k141_60_9)

90. L-Lyxose transport via proton symport (periplasm)
   H+ [periplasm] + L-Lyxose [periplasm] -> H+ [cytosol] + L-Lyxose [cytosol]
   Genes: k141_70_39

91. Maltohexaose transport via ABC system (periplasm)
   ATP [cytosol] + H2O [cytosol] + Maltohexaose [periplasm] -> ADP [cytosol] + H+ [cytosol] + Maltohexaose [cytosol] + Phosphate [cytosol]
   Genes: k141_85_20

92. Maltose transport via ABC system (periplasm), EC 3.6.3.19
   ATP [cytosol] + H2O [cytosol] + Maltose [periplasm] -> ADP [cytosol] + H+ [cytosol] + Maltose [cytosol] + Phosphate [cytosol]
   Genes: k141_85_20

93. Maltose transport via PEP:Pyr PTS (periplasm)
   Maltose [periplasm] + Phosphoenolpyruvate [cytosol] -> Maltose 6'-phosphate [cytosol] + Pyruvate [cytosol]
   Genes: k141_28_42

94. Malate transport via proton symport (3 H) (periplasm)
   3 H+ [periplasm] + L-Malate [periplasm] -> 3 H+ [cytosol] + L-Malate [cytosol]
   Genes: k141_132_1

95. 2-O-alpha-mannosyl-D-glycerate transport via PEP:Pyr PTS (periplasm)
   2(alpha-D-Mannosyl)-D-glycerate [periplasm] + Phosphoenolpyruvate [cytosol] -> 2(alpha-D-Mannosyl-6-phosphate)-D-glycerate [cytosol] + Pyruvate [cytosol]
   Genes: k141_28_42

96. D-mannose transport via PEP:Pyr PTS (periplasm)
   D-Mannose [periplasm] + Phosphoenolpyruvate [cytosol] -> D-Mannose 6-phosphate [cytosol] + Pyruvate [cytosol]
   Genes: k141_28_42

97. Methanol reversible transport via diffusion (periplasm)
   Methanol [periplasm] <-> Methanol [cytosol]
   Genes: none (spontaneous)

98. 1-O-methyl-Beta-D-glucuronate transport via proton symport (periplasm)
   H+ [periplasm] + 1-O-methyl-Beta-D-glucuronate [periplasm] -> H+ [cytosol] + 1-O-methyl-Beta-D-glucuronate [cytosol]
   Genes: k141_64_3

99. L-methionine transport via ABC system (periplasm)
   ATP [cytosol] + H2O [cytosol] + L-Methionine [periplasm] -> ADP [cytosol] + H+ [cytosol] + L-Methionine [cytosol] + Phosphate [cytosol]
   Genes: k141_124_70 or k141_37_73 or k141_70_51

100. Passive diffusion
   M-Xylene [periplasm] <-> M-Xylene [cytosol]

101. Nitrogen exchange, diffusion (periplasm)
   Nitrogen [periplasm] <-> Nitrogen [cytosol]

102. Ammonia transport out via proton antiport
   H+ [periplasm] + Ammonium [cytosol] -> H+ [cytosol] + Ammonium [periplasm]
   Genes: k141_124_76

103. Nitrate transport via ABC system (periplasm), EC 3.6.3.26
   ATP [cytosol] + H2O [cytosol] + Nitrate [periplasm] -> ADP [cytosol] + H+ [cytosol] + Nitrate [cytosol] + Phosphate [cytosol]
   Genes: k141_62_130

104. Ornithine transport via ABC system (periplasm), EC 3.6.3.21
   ATP [cytosol] + H2O [cytosol] + Ornithine [periplasm] -> ADP [cytosol] + H+ [cytosol] + Ornithine [cytosol] + Phosphate [cytosol]
   Genes: k141_124_10 or k141_42_173

105. Phosphatidate transport via ABC system (n-C12:0, periplasm)
   ATP [cytosol] + H2O [cytosol] + 1,2-didodecanoyl-sn-glycerol 3-phosphate [cytosol] -> ADP [cytosol] + H+ [cytosol] + 1,2-didodecanoyl-sn-glycerol 3-phosphate [periplasm] + Phosphate [cytosol]
   Genes: k141_42_140

106. Phosphatidate transport via ABC system (n-C14:0, periplasm)
   ATP [cytosol] + H2O [cytosol] + 1,2-ditetradecanoyl-sn-glycerol 3-phosphate [cytosol] -> ADP [cytosol] + H+ [cytosol] + 1,2-ditetradecanoyl-sn-glycerol 3-phosphate [periplasm] + Phosphate [cytosol]
   Genes: k141_42_140

107. Phosphatidate transport via ABC system (n-C14:1, periplasm)
   ATP [cytosol] + H2O [cytosol] + 1,2-ditetradec-7-enoyl-sn-glycerol 3-phosphate [cytosol] -> ADP [cytosol] + H+ [cytosol] + 1,2-ditetradec-7-enoyl-sn-glycerol 3-phosphate [periplasm] + Phosphate [cytosol]
   Genes: k141_42_140

108. Phosphatidate transport via ABC system (n-C16:0, periplasm)
   ATP [cytosol] + H2O [cytosol] + 1,2-dihexadecanoyl-sn-glycerol 3-phosphate [cytosol] -> ADP [cytosol] + H+ [cytosol] + 1,2-dihexadecanoyl-sn-glycerol 3-phosphate [periplasm] + Phosphate [cytosol]
   Genes: k141_42_140

109. Phosphatidate transport via ABC system (n-C16:1, periplasm)
   ATP [cytosol] + H2O [cytosol] + 1,2-dihexadec-9-enoyl-sn-glycerol 3-phosphate [cytosol] -> ADP [cytosol] + H+ [cytosol] + 1,2-dihexadec-9-enoyl-sn-glycerol 3-phosphate [periplasm] + Phosphate [cytosol]
   Genes: k141_42_140

Subsystem: Transport, Inner Membrane